AGORA2 Mycoplasma pneumoniae M129: Pentose phosphate pathway
Organism: Mycoplasma pneumoniae M129
9 reactions and 10 genes.
Reactions are grouped by the subsystem they have in other AGORA2 strains.

reaction | equation | compartment | EC | gene rule | PMID
2-Deoxy-D-ribose-5-phosphate acetaldehyde-lyase | 2-deoxy-D-ribose 5-phosphate(2-) <-> Acetaldehyde + Glyceraldehyde 3-phosphate | cytoplasm | 4.1.2.4 | MPN063 | -
Transaldolase | Glyceraldehyde 3-phosphate + Sedoheptulose 7-phosphate <-> D-Erythrose 4-phosphate + D-Fructose 6-phosphate | cytoplasm | 2.2.1.2 | - | -
Sedoheptulose 1,7-bisphosphate D-glyceraldehyde-3-phosphate-lyase | Sedoheptulose 1,7-bisphosphate <-> Dihydroxyacetone phosphate + D-Erythrose 4-phosphate | cytoplasm | 4.1.2.13 | MPN025 | -
Transketolase | D-Erythrose 4-phosphate + D-xylulose 5-phosphate(2-) <-> D-Fructose 6-phosphate + Glyceraldehyde 3-phosphate | cytoplasm | 2.2.1.1 | 272634.6.84_42.peg | -
Transketolase | alpha-D-Ribose 5-phosphate + D-xylulose 5-phosphate(2-) <-> Glyceraldehyde 3-phosphate + Sedoheptulose 7-phosphate | cytoplasm | 2.2.1.1 | 272634.6.84_42.peg | -
ATPSedoheptulose 7-phosphate 1-phosphotransferase | ATP + Sedoheptulose 7-phosphate -> ADP + H+ + Sedoheptulose 1,7-bisphosphate | cytoplasm | 2.7.1.11 | MPN302 or MPN386 | -
Phosphoribosylpyrophosphate Synthetase | ATP + alpha-D-Ribose 5-phosphate <-> AMP + H+ + 5-Phospho-alpha-D-ribose 1-diphosphate | cytoplasm | 2.7.6.1 | NP_109761.1 or MPN073 | -
Ribose-5-Phosphate Isomerase | alpha-D-Ribose 5-phosphate <-> D-ribulose 5-phosphate(2-) | cytoplasm | 5.3.1.6 | 272634.6.658_40.peg | -
Ribulose 5-Phosphate 3-Epimerase | D-ribulose 5-phosphate(2-) <-> D-xylulose 5-phosphate(2-) | cytoplasm | 5.1.3.1 | MPN251 or NP_109939.1 | -